Reactions with no subsystem in an organism or community that the file does not name (part 3 of 21)
Subsystem of model (LoLab-MSM/anrm), a genome-scale metabolic model of an organism or community that the file does not name. It holds 1654 reactions.

171. r945
   FADD(bDD=1, bDED1=2, bDED2=3) ._br_MLKL(bRHIM=4, state='unmod') ._br_RIP1(bDD=1, btraf=None, bRHIM=5, bMLKL=4, state='po4') ._br_RIP3(bRHIM=5, state='po4') ._br_flip_L(bDED=2) ._br_proC8(bDED=3) => FADD(bDD=1, bDED1=2, bDED2=3) ._br_RIP1(bDD=1, btraf=None, bRHIM=4, bMLKL=None, state='po4') ._br_RIP3(bRHIM=4, state='po4') ._br_flip_L(bDED=2) ._br_proC8(bDED=3) + MLKL(bRHIM=None, state='active')  (default)

172. r955
   FADD(bDD=1, bDED1=2, bDED2=3) ._br_RIP1(bDD=1, btraf=None, bRHIM=4, bMLKL=None, state='unmod') ._br_RIP3(bRHIM=4, state='po4') ._br_flip_L(bDED=2) ._br_proC8(bDED=3) => FADD(bDD=None, bDED1=1, bDED2=2) ._br_flip_L(bDED=1) ._br_proC8(bDED=2) + RIP1(bDD=None, btraf=None, bRHIM=1, bMLKL=None, state='trunc') ._br_RIP3(bRHIM=1, state='po4')  (default)

173. r365
   RIP1(bDD=None, btraf=None, bRHIM=None, bMLKL=None, state='unmod') + FADD(bDD=None, bDED1=1, bDED2=2) ._br_flip_L(bDED=1) ._br_proC8(bDED=2) <=> FADD(bDD=1, bDED1=2, bDED2=3) ._br_RIP1(bDD=1, btraf=None, bRHIM=None, bMLKL=None, state='unmod') ._br_flip_L(bDED=2) ._br_proC8(bDED=3)  (default)

174. r161
   proC8(bDED=None) + FADD(bDD=1, bDED1=2, bDED2=None) ._br_RIP1(bDD=1, btraf=None, bRHIM=None, bMLKL=None, state='unmod') ._br_flip_L(bDED=2) <=> FADD(bDD=1, bDED1=2, bDED2=3) ._br_RIP1(bDD=1, btraf=None, bRHIM=None, bMLKL=None, state='unmod') ._br_flip_L(bDED=2) ._br_proC8(bDED=3)  (default)

175. r165
   flip_L(bDED=None) + FADD(bDD=1, bDED1=None, bDED2=2) ._br_RIP1(bDD=1, btraf=None, bRHIM=None, bMLKL=None, state='unmod') ._br_proC8(bDED=2) <=> FADD(bDD=1, bDED1=2, bDED2=3) ._br_RIP1(bDD=1, btraf=None, bRHIM=None, bMLKL=None, state='unmod') ._br_flip_L(bDED=2) ._br_proC8(bDED=3)  (default)

176. r335
   RIP3(bRHIM=None, state='unmod') + FADD(bDD=1, bDED1=2, bDED2=3) ._br_RIP1(bDD=1, btraf=None, bRHIM=None, bMLKL=None, state='unmod') ._br_flip_L(bDED=2) ._br_proC8(bDED=3) <=> FADD(bDD=1, bDED1=2, bDED2=3) ._br_RIP1(bDD=1, btraf=None, bRHIM=4, bMLKL=None, state='unmod') ._br_RIP3(bRHIM=4, state='unmod') ._br_flip_L(bDED=2) ._br_proC8(bDED=3)  (default)

177. r297
   proC8(bDED=None) + FADD(bDD=1, bDED1=2, bDED2=None) ._br_RIP1(bDD=1, btraf=None, bRHIM=3, bMLKL=None, state='unmod') ._br_RIP3(bRHIM=3, state='unmod') ._br_flip_L(bDED=2) <=> FADD(bDD=1, bDED1=2, bDED2=3) ._br_RIP1(bDD=1, btraf=None, bRHIM=4, bMLKL=None, state='unmod') ._br_RIP3(bRHIM=4, state='unmod') ._br_flip_L(bDED=2) ._br_proC8(bDED=3)  (default)

178. r303
   flip_L(bDED=None) + FADD(bDD=1, bDED1=None, bDED2=2) ._br_RIP1(bDD=1, btraf=None, bRHIM=3, bMLKL=None, state='unmod') ._br_RIP3(bRHIM=3, state='unmod') ._br_proC8(bDED=2) <=> FADD(bDD=1, bDED1=2, bDED2=3) ._br_RIP1(bDD=1, btraf=None, bRHIM=4, bMLKL=None, state='unmod') ._br_RIP3(bRHIM=4, state='unmod') ._br_flip_L(bDED=2) ._br_proC8(bDED=3)  (default)

179. r697
   FADD(bDD=1, bDED1=2, bDED2=3) ._br_RIP1(bDD=1, btraf=None, bRHIM=4, bMLKL=None, state='unmod') ._br_RIP3(bRHIM=4, state='unmod') ._br_flip_L(bDED=2) ._br_proC8(bDED=3) => FADD(bDD=1, bDED1=2, bDED2=3) ._br_RIP1(bDD=1, btraf=None, bRHIM=4, bMLKL=None, state='unmod') ._br_RIP3(bRHIM=4, state='po4') ._br_flip_L(bDED=2) ._br_proC8(bDED=3)  (default)

180. r729
   RIP1(bDD=None, btraf=None, bRHIM=1, bMLKL=None, state='unmod') ._br_RIP3(bRHIM=1, state='unmod') + FADD(bDD=None, bDED1=1, bDED2=2) ._br_flip_L(bDED=1) ._br_proC8(bDED=2) <=> FADD(bDD=1, bDED1=2, bDED2=3) ._br_RIP1(bDD=1, btraf=None, bRHIM=4, bMLKL=None, state='unmod') ._br_RIP3(bRHIM=4, state='unmod') ._br_flip_L(bDED=2) ._br_proC8(bDED=3)  (default)

181. r735
   FADD(bDD=1, bDED1=2, bDED2=3) ._br_RIP1(bDD=1, btraf=None, bRHIM=4, bMLKL=None, state='unmod') ._br_RIP3(bRHIM=4, state='unmod') ._br_flip_L(bDED=2) ._br_proC8(bDED=3) => FADD(bDD=None, bDED1=1, bDED2=2) ._br_flip_L(bDED=1) ._br_proC8(bDED=2) + RIP1(bDD=None, btraf=None, bRHIM=1, bMLKL=None, state='trunc') ._br_RIP3(bRHIM=1, state='unmod')  (default)

182. r412
   RIP1(bDD=1, btraf=2, bRHIM=None, bMLKL=None, state='unmod') ._br_TNFR1(blig=4, bDD=3) ._br_TNFa(brec=4) ._br_TRADD(bDD1=3, bDD2=1) ._br_TRAF(brip=2, bciap=None, zfinger=None) + FADD(bDD=None, bDED1=1, bDED2=2) ._br_flip_L(bDED=1) ._br_proC8(bDED=2) => TRAF(brip=None, bciap=None, zfinger=None) + TNFR1(blig=2, bDD=1) ._br_TNFa(brec=2) ._br_TRADD(bDD1=1, bDD2=None) + FADD(bDD=1, bDED1=2, bDED2=3) ._br_RIP1(bDD=1, btraf=None, bRHIM=None, bMLKL=None, state='unmod') ._br_flip_L(bDED=2) ._br_proC8(bDED=3)  (default)

183. r367
   FADD(bDD=1, bDED1=2, bDED2=3) ._br_RIP1(bDD=1, btraf=None, bRHIM=None, bMLKL=None, state='unmod') ._br_flip_L(bDED=2) ._br_proC8(bDED=3) => FADD(bDD=None, bDED1=1, bDED2=2) ._br_flip_L(bDED=1) ._br_proC8(bDED=2) + RIP1(bDD=None, btraf=None, bRHIM=None, bMLKL=None, state='trunc')  (default)

184. r415
   RIP1(bDD=1, btraf=2, bRHIM=None, bMLKL=None, state='unmod') ._br_TNFR1(blig=4, bDD=3) ._br_TNFa(brec=4) ._br_TRADD(bDD1=3, bDD2=1) ._br_TRAF(brip=2, bciap=5, zfinger=None) ._br_cIAP(btraf=5) + FADD(bDD=None, bDED1=1, bDED2=2) ._br_flip_L(bDED=1) ._br_proC8(bDED=2) => TRAF(brip=None, bciap=1, zfinger=None) ._br_cIAP(btraf=1) + TNFR1(blig=2, bDD=1) ._br_TNFa(brec=2) ._br_TRADD(bDD1=1, bDD2=None) + FADD(bDD=1, bDED1=2, bDED2=3) ._br_RIP1(bDD=1, btraf=None, bRHIM=None, bMLKL=None, state='unmod') ._br_flip_L(bDED=2) ._br_proC8(bDED=3)  (default)

185. r1052
   TRAF(brip=None, bciap=1, zfinger=None) ._br_cIAP(btraf=1) + C8(bf=1, state='A') ._br_RIP1(bDD=2, btraf=None, bRHIM=1, bMLKL=None, state='unmod') ._br_TNFR1(blig=4, bDD=3) ._br_TNFa(brec=4) ._br_TRADD(bDD1=3, bDD2=2) <=> C8(bf=1, state='A') ._br_RIP1(bDD=2, btraf=3, bRHIM=1, bMLKL=None, state='unmod') ._br_TNFR1(blig=5, bDD=4) ._br_TNFa(brec=5) ._br_TRADD(bDD1=4, bDD2=2) ._br_TRAF(brip=3, bciap=6, zfinger=None) ._br_cIAP(btraf=6)  (default)

186. r1155
   TNFa(brec=None) + C8(bf=1, state='A') ._br_RIP1(bDD=2, btraf=3, bRHIM=1, bMLKL=None, state='unmod') ._br_TNFR1(blig=None, bDD=4) ._br_TRADD(bDD1=4, bDD2=2) ._br_TRAF(brip=3, bciap=5, zfinger=None) ._br_cIAP(btraf=5) <=> C8(bf=1, state='A') ._br_RIP1(bDD=2, btraf=3, bRHIM=1, bMLKL=None, state='unmod') ._br_TNFR1(blig=5, bDD=4) ._br_TNFa(brec=5) ._br_TRADD(bDD1=4, bDD2=2) ._br_TRAF(brip=3, bciap=6, zfinger=None) ._br_cIAP(btraf=6)  (default)

187. r1168
   cIAP(btraf=None) + C8(bf=1, state='A') ._br_RIP1(bDD=2, btraf=3, bRHIM=1, bMLKL=None, state='unmod') ._br_TNFR1(blig=5, bDD=4) ._br_TNFa(brec=5) ._br_TRADD(bDD1=4, bDD2=2) ._br_TRAF(brip=3, bciap=None, zfinger=None) <=> C8(bf=1, state='A') ._br_RIP1(bDD=2, btraf=3, bRHIM=1, bMLKL=None, state='unmod') ._br_TNFR1(blig=5, bDD=4) ._br_TNFa(brec=5) ._br_TRADD(bDD1=4, bDD2=2) ._br_TRAF(brip=3, bciap=6, zfinger=None) ._br_cIAP(btraf=6)  (default)

188. r1200
   CYLD(btraf=None, state='T') + C8(bf=1, state='A') ._br_RIP1(bDD=2, btraf=3, bRHIM=1, bMLKL=None, state='unmod') ._br_TNFR1(blig=5, bDD=4) ._br_TNFa(brec=5) ._br_TRADD(bDD1=4, bDD2=2) ._br_TRAF(brip=3, bciap=6, zfinger=None) ._br_cIAP(btraf=6) <=> C8(bf=1, state='A') ._br_CYLD(btraf=2, state='T') ._br_RIP1(bDD=3, btraf=4, bRHIM=1, bMLKL=None, state='unmod') ._br_TNFR1(blig=6, bDD=5) ._br_TNFa(brec=6) ._br_TRADD(bDD1=5, bDD2=3) ._br_TRAF(brip=4, bciap=7, zfinger=2) ._br_cIAP(btraf=7)  (default)

189. r1167
   C8(bf=1, state='A') ._br_RIP1(bDD=2, btraf=None, bRHIM=1, bMLKL=None, state='unmod') ._br_TNFR1(blig=4, bDD=3) ._br_TNFa(brec=4) ._br_TRADD(bDD1=3, bDD2=2) + CYLD(btraf=1, state='T') ._br_TRAF(brip=None, bciap=2, zfinger=1) ._br_cIAP(btraf=2) <=> C8(bf=1, state='A') ._br_CYLD(btraf=2, state='T') ._br_RIP1(bDD=3, btraf=4, bRHIM=1, bMLKL=None, state='unmod') ._br_TNFR1(blig=6, bDD=5) ._br_TNFa(brec=6) ._br_TRADD(bDD1=5, bDD2=3) ._br_TRAF(brip=4, bciap=7, zfinger=2) ._br_cIAP(btraf=7)  (default)

190. r1466
   TNFa(brec=None) + C8(bf=1, state='A') ._br_CYLD(btraf=2, state='T') ._br_RIP1(bDD=3, btraf=4, bRHIM=1, bMLKL=None, state='unmod') ._br_TNFR1(blig=None, bDD=5) ._br_TRADD(bDD1=5, bDD2=3) ._br_TRAF(brip=4, bciap=6, zfinger=2) ._br_cIAP(btraf=6) <=> C8(bf=1, state='A') ._br_CYLD(btraf=2, state='T') ._br_RIP1(bDD=3, btraf=4, bRHIM=1, bMLKL=None, state='unmod') ._br_TNFR1(blig=6, bDD=5) ._br_TNFa(brec=6) ._br_TRADD(bDD1=5, bDD2=3) ._br_TRAF(brip=4, bciap=7, zfinger=2) ._br_cIAP(btraf=7)  (default)

191. r1471
   cIAP(btraf=None) + C8(bf=1, state='A') ._br_CYLD(btraf=2, state='T') ._br_RIP1(bDD=3, btraf=4, bRHIM=1, bMLKL=None, state='unmod') ._br_TNFR1(blig=6, bDD=5) ._br_TNFa(brec=6) ._br_TRADD(bDD1=5, bDD2=3) ._br_TRAF(brip=4, bciap=None, zfinger=2) <=> C8(bf=1, state='A') ._br_CYLD(btraf=2, state='T') ._br_RIP1(bDD=3, btraf=4, bRHIM=1, bMLKL=None, state='unmod') ._br_TNFR1(blig=6, bDD=5) ._br_TNFa(brec=6) ._br_TRADD(bDD1=5, bDD2=3) ._br_TRAF(brip=4, bciap=7, zfinger=2) ._br_cIAP(btraf=7)  (default)

192. r1486
   C8(bf=1, state='A') ._br_CYLD(btraf=2, state='T') ._br_RIP1(bDD=3, btraf=4, bRHIM=1, bMLKL=None, state='unmod') ._br_TNFR1(blig=6, bDD=5) ._br_TNFa(brec=6) ._br_TRADD(bDD1=5, bDD2=3) ._br_TRAF(brip=4, bciap=7, zfinger=2) ._br_cIAP(btraf=7) => C8(bf=1, state='A') ._br_CYLD(btraf=2, state='T') ._br_RIP1(bDD=3, btraf=4, bRHIM=1, bMLKL=None, state='ub') ._br_TNFR1(blig=6, bDD=5) ._br_TNFa(brec=6) ._br_TRADD(bDD1=5, bDD2=3) ._br_TRAF(brip=4, bciap=7, zfinger=2) ._br_cIAP(btraf=7)  (default)

193. r1481
   CYLD(btraf=None, state='T') + C8(bf=1, state='A') ._br_RIP1(bDD=2, btraf=3, bRHIM=1, bMLKL=None, state='ub') ._br_TNFR1(blig=5, bDD=4) ._br_TNFa(brec=5) ._br_TRADD(bDD1=4, bDD2=2) ._br_TRAF(brip=3, bciap=6, zfinger=None) ._br_cIAP(btraf=6) <=> C8(bf=1, state='A') ._br_CYLD(btraf=2, state='T') ._br_RIP1(bDD=3, btraf=4, bRHIM=1, bMLKL=None, state='ub') ._br_TNFR1(blig=6, bDD=5) ._br_TNFa(brec=6) ._br_TRADD(bDD1=5, bDD2=3) ._br_TRAF(brip=4, bciap=7, zfinger=2) ._br_cIAP(btraf=7)  (default)

194. r1535
   TNFa(brec=None) + C8(bf=1, state='A') ._br_CYLD(btraf=2, state='T') ._br_RIP1(bDD=3, btraf=4, bRHIM=1, bMLKL=None, state='ub') ._br_TNFR1(blig=None, bDD=5) ._br_TRADD(bDD1=5, bDD2=3) ._br_TRAF(brip=4, bciap=6, zfinger=2) ._br_cIAP(btraf=6) <=> C8(bf=1, state='A') ._br_CYLD(btraf=2, state='T') ._br_RIP1(bDD=3, btraf=4, bRHIM=1, bMLKL=None, state='ub') ._br_TNFR1(blig=6, bDD=5) ._br_TNFa(brec=6) ._br_TRADD(bDD1=5, bDD2=3) ._br_TRAF(brip=4, bciap=7, zfinger=2) ._br_cIAP(btraf=7)  (default)

195. r1540
   cIAP(btraf=None) + C8(bf=1, state='A') ._br_CYLD(btraf=2, state='T') ._br_RIP1(bDD=3, btraf=4, bRHIM=1, bMLKL=None, state='ub') ._br_TNFR1(blig=6, bDD=5) ._br_TNFa(brec=6) ._br_TRADD(bDD1=5, bDD2=3) ._br_TRAF(brip=4, bciap=None, zfinger=2) <=> C8(bf=1, state='A') ._br_CYLD(btraf=2, state='T') ._br_RIP1(bDD=3, btraf=4, bRHIM=1, bMLKL=None, state='ub') ._br_TNFR1(blig=6, bDD=5) ._br_TNFa(brec=6) ._br_TRADD(bDD1=5, bDD2=3) ._br_TRAF(brip=4, bciap=7, zfinger=2) ._br_cIAP(btraf=7)  (default)

196. r1546
   C8(bf=1, state='A') ._br_CYLD(btraf=2, state='T') ._br_RIP1(bDD=3, btraf=4, bRHIM=1, bMLKL=None, state='ub') ._br_TNFR1(blig=6, bDD=5) ._br_TNFa(brec=6) ._br_TRADD(bDD1=5, bDD2=3) ._br_TRAF(brip=4, bciap=7, zfinger=2) ._br_cIAP(btraf=7) => C8(bf=1, state='A') ._br_CYLD(btraf=2, state='T') ._br_RIP1(bDD=3, btraf=4, bRHIM=1, bMLKL=None, state='unmod') ._br_TNFR1(blig=6, bDD=5) ._br_TNFa(brec=6) ._br_TRADD(bDD1=5, bDD2=3) ._br_TRAF(brip=4, bciap=7, zfinger=2) ._br_cIAP(btraf=7)  (default)

197. r1491
   TNFR1(blig=1, bDD=None) ._br_TNFa(brec=1) + C8(bf=1, state='A') ._br_CYLD(btraf=2, state='T') ._br_RIP1(bDD=3, btraf=4, bRHIM=1, bMLKL=None, state='unmod') ._br_TRADD(bDD1=None, bDD2=3) ._br_TRAF(brip=4, bciap=5, zfinger=2) ._br_cIAP(btraf=5) <=> C8(bf=1, state='A') ._br_CYLD(btraf=2, state='T') ._br_RIP1(bDD=3, btraf=4, bRHIM=1, bMLKL=None, state='unmod') ._br_TNFR1(blig=6, bDD=5) ._br_TNFa(brec=6) ._br_TRADD(bDD1=5, bDD2=3) ._br_TRAF(brip=4, bciap=7, zfinger=2) ._br_cIAP(btraf=7)  (default)

198. r1512
   FADD(bDD=None, bDED1=None, bDED2=None) + C8(bf=1, state='A') ._br_CYLD(btraf=2, state='T') ._br_RIP1(bDD=3, btraf=4, bRHIM=1, bMLKL=None, state='unmod') ._br_TNFR1(blig=6, bDD=5) ._br_TNFa(brec=6) ._br_TRADD(bDD1=5, bDD2=3) ._br_TRAF(brip=4, bciap=7, zfinger=2) ._br_cIAP(btraf=7) => TNFR1(blig=2, bDD=1) ._br_TNFa(brec=2) ._br_TRADD(bDD1=1, bDD2=None) + CYLD(btraf=1, state='T') ._br_TRAF(brip=None, bciap=2, zfinger=1) ._br_cIAP(btraf=2) + C8(bf=1, state='A') ._br_FADD(bDD=2, bDED1=None, bDED2=None) ._br_RIP1(bDD=2, btraf=None, bRHIM=1, bMLKL=None, state='unmod')  (default)

199. r1056
   TRAF(brip=None, bciap=1, zfinger=None) ._br_cIAP(btraf=1) + CYLD(btraf=None, state='T') <=> CYLD(btraf=1, state='T') ._br_TRAF(brip=None, bciap=2, zfinger=1) ._br_cIAP(btraf=2)  (default)

200. r1159
   RIP1(bDD=1, btraf=None, bRHIM=None, bMLKL=None, state='unmod') ._br_TNFR1(blig=3, bDD=2) ._br_TNFa(brec=3) ._br_TRADD(bDD1=2, bDD2=1) + CYLD(btraf=1, state='T') ._br_TRAF(brip=None, bciap=2, zfinger=1) ._br_cIAP(btraf=2) <=> CYLD(btraf=1, state='T') ._br_RIP1(bDD=2, btraf=3, bRHIM=None, bMLKL=None, state='unmod') ._br_TNFR1(blig=5, bDD=4) ._br_TNFa(brec=5) ._br_TRADD(bDD1=4, bDD2=2) ._br_TRAF(brip=3, bciap=6, zfinger=1) ._br_cIAP(btraf=6)  (default)

201. r1058
   RIP1(bDD=1, btraf=2, bRHIM=None, bMLKL=None, state='unmod') ._br_TNFR1(blig=4, bDD=3) ._br_TNFa(brec=4) ._br_TRADD(bDD1=3, bDD2=1) ._br_TRAF(brip=2, bciap=5, zfinger=None) ._br_cIAP(btraf=5) + CYLD(btraf=None, state='T') <=> CYLD(btraf=1, state='T') ._br_RIP1(bDD=2, btraf=3, bRHIM=None, bMLKL=None, state='unmod') ._br_TNFR1(blig=5, bDD=4) ._br_TNFa(brec=5) ._br_TRADD(bDD1=4, bDD2=2) ._br_TRAF(brip=3, bciap=6, zfinger=1) ._br_cIAP(btraf=6)  (default)

202. r1135
   TNFa(brec=None) + CYLD(btraf=1, state='T') ._br_RIP1(bDD=2, btraf=3, bRHIM=None, bMLKL=None, state='unmod') ._br_TNFR1(blig=None, bDD=4) ._br_TRADD(bDD1=4, bDD2=2) ._br_TRAF(brip=3, bciap=5, zfinger=1) ._br_cIAP(btraf=5) <=> CYLD(btraf=1, state='T') ._br_RIP1(bDD=2, btraf=3, bRHIM=None, bMLKL=None, state='unmod') ._br_TNFR1(blig=5, bDD=4) ._br_TNFa(brec=5) ._br_TRADD(bDD1=4, bDD2=2) ._br_TRAF(brip=3, bciap=6, zfinger=1) ._br_cIAP(btraf=6)  (default)

203. r1171
   cIAP(btraf=None) + CYLD(btraf=1, state='T') ._br_RIP1(bDD=2, btraf=3, bRHIM=None, bMLKL=None, state='unmod') ._br_TNFR1(blig=5, bDD=4) ._br_TNFa(brec=5) ._br_TRADD(bDD1=4, bDD2=2) ._br_TRAF(brip=3, bciap=None, zfinger=1) <=> CYLD(btraf=1, state='T') ._br_RIP1(bDD=2, btraf=3, bRHIM=None, bMLKL=None, state='unmod') ._br_TNFR1(blig=5, bDD=4) ._br_TNFa(brec=5) ._br_TRADD(bDD1=4, bDD2=2) ._br_TRAF(brip=3, bciap=6, zfinger=1) ._br_cIAP(btraf=6)  (default)

204. r1203
   CYLD(btraf=1, state='T') ._br_RIP1(bDD=2, btraf=3, bRHIM=None, bMLKL=None, state='unmod') ._br_TNFR1(blig=5, bDD=4) ._br_TNFa(brec=5) ._br_TRADD(bDD1=4, bDD2=2) ._br_TRAF(brip=3, bciap=6, zfinger=1) ._br_cIAP(btraf=6) => CYLD(btraf=1, state='T') ._br_RIP1(bDD=2, btraf=3, bRHIM=None, bMLKL=None, state='ub') ._br_TNFR1(blig=5, bDD=4) ._br_TNFa(brec=5) ._br_TRADD(bDD1=4, bDD2=2) ._br_TRAF(brip=3, bciap=6, zfinger=1) ._br_cIAP(btraf=6)  (default)

205. r1065
   RIP1(bDD=1, btraf=2, bRHIM=None, bMLKL=None, state='ub') ._br_TNFR1(blig=4, bDD=3) ._br_TNFa(brec=4) ._br_TRADD(bDD1=3, bDD2=1) ._br_TRAF(brip=2, bciap=5, zfinger=None) ._br_cIAP(btraf=5) + CYLD(btraf=None, state='T') <=> CYLD(btraf=1, state='T') ._br_RIP1(bDD=2, btraf=3, bRHIM=None, bMLKL=None, state='ub') ._br_TNFR1(blig=5, bDD=4) ._br_TNFa(brec=5) ._br_TRADD(bDD1=4, bDD2=2) ._br_TRAF(brip=3, bciap=6, zfinger=1) ._br_cIAP(btraf=6)  (default)

206. r1140
   TNFa(brec=None) + CYLD(btraf=1, state='T') ._br_RIP1(bDD=2, btraf=3, bRHIM=None, bMLKL=None, state='ub') ._br_TNFR1(blig=None, bDD=4) ._br_TRADD(bDD1=4, bDD2=2) ._br_TRAF(brip=3, bciap=5, zfinger=1) ._br_cIAP(btraf=5) <=> CYLD(btraf=1, state='T') ._br_RIP1(bDD=2, btraf=3, bRHIM=None, bMLKL=None, state='ub') ._br_TNFR1(blig=5, bDD=4) ._br_TNFa(brec=5) ._br_TRADD(bDD1=4, bDD2=2) ._br_TRAF(brip=3, bciap=6, zfinger=1) ._br_cIAP(btraf=6)  (default)

207. r1179
   cIAP(btraf=None) + CYLD(btraf=1, state='T') ._br_RIP1(bDD=2, btraf=3, bRHIM=None, bMLKL=None, state='ub') ._br_TNFR1(blig=5, bDD=4) ._br_TNFa(brec=5) ._br_TRADD(bDD1=4, bDD2=2) ._br_TRAF(brip=3, bciap=None, zfinger=1) <=> CYLD(btraf=1, state='T') ._br_RIP1(bDD=2, btraf=3, bRHIM=None, bMLKL=None, state='ub') ._br_TNFR1(blig=5, bDD=4) ._br_TNFa(brec=5) ._br_TRADD(bDD1=4, bDD2=2) ._br_TRAF(brip=3, bciap=6, zfinger=1) ._br_cIAP(btraf=6)  (default)

208. r1207
   CYLD(btraf=1, state='T') ._br_RIP1(bDD=2, btraf=3, bRHIM=None, bMLKL=None, state='ub') ._br_TNFR1(blig=5, bDD=4) ._br_TNFa(brec=5) ._br_TRADD(bDD1=4, bDD2=2) ._br_TRAF(brip=3, bciap=6, zfinger=1) ._br_cIAP(btraf=6) => CYLD(btraf=1, state='T') ._br_RIP1(bDD=2, btraf=3, bRHIM=None, bMLKL=None, state='unmod') ._br_TNFR1(blig=5, bDD=4) ._br_TNFa(brec=5) ._br_TRADD(bDD1=4, bDD2=2) ._br_TRAF(brip=3, bciap=6, zfinger=1) ._br_cIAP(btraf=6)  (default)

209. r1222
   TNFR1(blig=1, bDD=None) ._br_TNFa(brec=1) + CYLD(btraf=1, state='T') ._br_RIP1(bDD=2, btraf=3, bRHIM=None, bMLKL=None, state='unmod') ._br_TRADD(bDD1=None, bDD2=2) ._br_TRAF(brip=3, bciap=4, zfinger=1) ._br_cIAP(btraf=4) <=> CYLD(btraf=1, state='T') ._br_RIP1(bDD=2, btraf=3, bRHIM=None, bMLKL=None, state='unmod') ._br_TNFR1(blig=5, bDD=4) ._br_TNFa(brec=5) ._br_TRADD(bDD1=4, bDD2=2) ._br_TRAF(brip=3, bciap=6, zfinger=1) ._br_cIAP(btraf=6)  (default)

210. r1253
   FADD(bDD=None, bDED1=None, bDED2=None) + CYLD(btraf=1, state='T') ._br_RIP1(bDD=2, btraf=3, bRHIM=None, bMLKL=None, state='unmod') ._br_TNFR1(blig=5, bDD=4) ._br_TNFa(brec=5) ._br_TRADD(bDD1=4, bDD2=2) ._br_TRAF(brip=3, bciap=6, zfinger=1) ._br_cIAP(btraf=6) => TNFR1(blig=2, bDD=1) ._br_TNFa(brec=2) ._br_TRADD(bDD1=1, bDD2=None) + FADD(bDD=1, bDED1=None, bDED2=None) ._br_RIP1(bDD=1, btraf=None, bRHIM=None, bMLKL=None, state='unmod') + CYLD(btraf=1, state='T') ._br_TRAF(brip=None, bciap=2, zfinger=1) ._br_cIAP(btraf=2)  (default)

211. r1161
   Bid(bf=1, state='po4') ._br_RIP1(bDD=2, btraf=None, bRHIM=1, bMLKL=None, state='unmod') ._br_TNFR1(blig=4, bDD=3) ._br_TNFa(brec=4) ._br_TRADD(bDD1=3, bDD2=2) + CYLD(btraf=1, state='T') ._br_TRAF(brip=None, bciap=2, zfinger=1) ._br_cIAP(btraf=2) <=> Bid(bf=1, state='po4') ._br_CYLD(btraf=2, state='T') ._br_RIP1(bDD=3, btraf=4, bRHIM=1, bMLKL=None, state='unmod') ._br_TNFR1(blig=6, bDD=5) ._br_TNFa(brec=6) ._br_TRADD(bDD1=5, bDD2=3) ._br_TRAF(brip=4, bciap=7, zfinger=2) ._br_cIAP(btraf=7)  (default)

212. r1062
   Bid(bf=1, state='po4') ._br_RIP1(bDD=2, btraf=3, bRHIM=1, bMLKL=None, state='unmod') ._br_TNFR1(blig=5, bDD=4) ._br_TNFa(brec=5) ._br_TRADD(bDD1=4, bDD2=2) ._br_TRAF(brip=3, bciap=6, zfinger=None) ._br_cIAP(btraf=6) + CYLD(btraf=None, state='T') <=> Bid(bf=1, state='po4') ._br_CYLD(btraf=2, state='T') ._br_RIP1(bDD=3, btraf=4, bRHIM=1, bMLKL=None, state='unmod') ._br_TNFR1(blig=6, bDD=5) ._br_TNFa(brec=6) ._br_TRADD(bDD1=5, bDD2=3) ._br_TRAF(brip=4, bciap=7, zfinger=2) ._br_cIAP(btraf=7)  (default)

213. r1137
   TNFa(brec=None) + Bid(bf=1, state='po4') ._br_CYLD(btraf=2, state='T') ._br_RIP1(bDD=3, btraf=4, bRHIM=1, bMLKL=None, state='unmod') ._br_TNFR1(blig=None, bDD=5) ._br_TRADD(bDD1=5, bDD2=3) ._br_TRAF(brip=4, bciap=6, zfinger=2) ._br_cIAP(btraf=6) <=> Bid(bf=1, state='po4') ._br_CYLD(btraf=2, state='T') ._br_RIP1(bDD=3, btraf=4, bRHIM=1, bMLKL=None, state='unmod') ._br_TNFR1(blig=6, bDD=5) ._br_TNFa(brec=6) ._br_TRADD(bDD1=5, bDD2=3) ._br_TRAF(brip=4, bciap=7, zfinger=2) ._br_cIAP(btraf=7)  (default)

214. r1173
   cIAP(btraf=None) + Bid(bf=1, state='po4') ._br_CYLD(btraf=2, state='T') ._br_RIP1(bDD=3, btraf=4, bRHIM=1, bMLKL=None, state='unmod') ._br_TNFR1(blig=6, bDD=5) ._br_TNFa(brec=6) ._br_TRADD(bDD1=5, bDD2=3) ._br_TRAF(brip=4, bciap=None, zfinger=2) <=> Bid(bf=1, state='po4') ._br_CYLD(btraf=2, state='T') ._br_RIP1(bDD=3, btraf=4, bRHIM=1, bMLKL=None, state='unmod') ._br_TNFR1(blig=6, bDD=5) ._br_TNFa(brec=6) ._br_TRADD(bDD1=5, bDD2=3) ._br_TRAF(brip=4, bciap=7, zfinger=2) ._br_cIAP(btraf=7)  (default)

215. r1204
   Bid(bf=1, state='po4') ._br_CYLD(btraf=2, state='T') ._br_RIP1(bDD=3, btraf=4, bRHIM=1, bMLKL=None, state='unmod') ._br_TNFR1(blig=6, bDD=5) ._br_TNFa(brec=6) ._br_TRADD(bDD1=5, bDD2=3) ._br_TRAF(brip=4, bciap=7, zfinger=2) ._br_cIAP(btraf=7) => Bid(bf=1, state='po4') ._br_CYLD(btraf=2, state='T') ._br_RIP1(bDD=3, btraf=4, bRHIM=1, bMLKL=None, state='ub') ._br_TNFR1(blig=6, bDD=5) ._br_TNFa(brec=6) ._br_TRADD(bDD1=5, bDD2=3) ._br_TRAF(brip=4, bciap=7, zfinger=2) ._br_cIAP(btraf=7)  (default)

216. r1076
   Bid(bf=1, state='po4') ._br_RIP1(bDD=2, btraf=3, bRHIM=1, bMLKL=None, state='ub') ._br_TNFR1(blig=5, bDD=4) ._br_TNFa(brec=5) ._br_TRADD(bDD1=4, bDD2=2) ._br_TRAF(brip=3, bciap=6, zfinger=None) ._br_cIAP(btraf=6) + CYLD(btraf=None, state='T') <=> Bid(bf=1, state='po4') ._br_CYLD(btraf=2, state='T') ._br_RIP1(bDD=3, btraf=4, bRHIM=1, bMLKL=None, state='ub') ._br_TNFR1(blig=6, bDD=5) ._br_TNFa(brec=6) ._br_TRADD(bDD1=5, bDD2=3) ._br_TRAF(brip=4, bciap=7, zfinger=2) ._br_cIAP(btraf=7)  (default)

217. r1144
   TNFa(brec=None) + Bid(bf=1, state='po4') ._br_CYLD(btraf=2, state='T') ._br_RIP1(bDD=3, btraf=4, bRHIM=1, bMLKL=None, state='ub') ._br_TNFR1(blig=None, bDD=5) ._br_TRADD(bDD1=5, bDD2=3) ._br_TRAF(brip=4, bciap=6, zfinger=2) ._br_cIAP(btraf=6) <=> Bid(bf=1, state='po4') ._br_CYLD(btraf=2, state='T') ._br_RIP1(bDD=3, btraf=4, bRHIM=1, bMLKL=None, state='ub') ._br_TNFR1(blig=6, bDD=5) ._br_TNFa(brec=6) ._br_TRADD(bDD1=5, bDD2=3) ._br_TRAF(brip=4, bciap=7, zfinger=2) ._br_cIAP(btraf=7)  (default)

218. r1184
   cIAP(btraf=None) + Bid(bf=1, state='po4') ._br_CYLD(btraf=2, state='T') ._br_RIP1(bDD=3, btraf=4, bRHIM=1, bMLKL=None, state='ub') ._br_TNFR1(blig=6, bDD=5) ._br_TNFa(brec=6) ._br_TRADD(bDD1=5, bDD2=3) ._br_TRAF(brip=4, bciap=None, zfinger=2) <=> Bid(bf=1, state='po4') ._br_CYLD(btraf=2, state='T') ._br_RIP1(bDD=3, btraf=4, bRHIM=1, bMLKL=None, state='ub') ._br_TNFR1(blig=6, bDD=5) ._br_TNFa(brec=6) ._br_TRADD(bDD1=5, bDD2=3) ._br_TRAF(brip=4, bciap=7, zfinger=2) ._br_cIAP(btraf=7)  (default)

219. r1209
   Bid(bf=1, state='po4') ._br_CYLD(btraf=2, state='T') ._br_RIP1(bDD=3, btraf=4, bRHIM=1, bMLKL=None, state='ub') ._br_TNFR1(blig=6, bDD=5) ._br_TNFa(brec=6) ._br_TRADD(bDD1=5, bDD2=3) ._br_TRAF(brip=4, bciap=7, zfinger=2) ._br_cIAP(btraf=7) => Bid(bf=1, state='po4') ._br_CYLD(btraf=2, state='T') ._br_RIP1(bDD=3, btraf=4, bRHIM=1, bMLKL=None, state='unmod') ._br_TNFR1(blig=6, bDD=5) ._br_TNFa(brec=6) ._br_TRADD(bDD1=5, bDD2=3) ._br_TRAF(brip=4, bciap=7, zfinger=2) ._br_cIAP(btraf=7)  (default)

220. r1224
   TNFR1(blig=1, bDD=None) ._br_TNFa(brec=1) + Bid(bf=1, state='po4') ._br_CYLD(btraf=2, state='T') ._br_RIP1(bDD=3, btraf=4, bRHIM=1, bMLKL=None, state='unmod') ._br_TRADD(bDD1=None, bDD2=3) ._br_TRAF(brip=4, bciap=5, zfinger=2) ._br_cIAP(btraf=5) <=> Bid(bf=1, state='po4') ._br_CYLD(btraf=2, state='T') ._br_RIP1(bDD=3, btraf=4, bRHIM=1, bMLKL=None, state='unmod') ._br_TNFR1(blig=6, bDD=5) ._br_TNFa(brec=6) ._br_TRADD(bDD1=5, bDD2=3) ._br_TRAF(brip=4, bciap=7, zfinger=2) ._br_cIAP(btraf=7)  (default)

221. r1269
   FADD(bDD=None, bDED1=None, bDED2=None) + Bid(bf=1, state='po4') ._br_CYLD(btraf=2, state='T') ._br_RIP1(bDD=3, btraf=4, bRHIM=1, bMLKL=None, state='unmod') ._br_TNFR1(blig=6, bDD=5) ._br_TNFa(brec=6) ._br_TRADD(bDD1=5, bDD2=3) ._br_TRAF(brip=4, bciap=7, zfinger=2) ._br_cIAP(btraf=7) => TNFR1(blig=2, bDD=1) ._br_TNFa(brec=2) ._br_TRADD(bDD1=1, bDD2=None) + Bid(bf=1, state='po4') ._br_FADD(bDD=2, bDED1=None, bDED2=None) ._br_RIP1(bDD=2, btraf=None, bRHIM=1, bMLKL=None, state='unmod') + CYLD(btraf=1, state='T') ._br_TRAF(brip=None, bciap=2, zfinger=1) ._br_cIAP(btraf=2)  (default)

222. r1163
   RIP1(bDD=1, btraf=None, bRHIM=2, bMLKL=None, state='unmod') ._br_RIP3(bRHIM=2, state='unmod') ._br_TNFR1(blig=4, bDD=3) ._br_TNFa(brec=4) ._br_TRADD(bDD1=3, bDD2=1) + CYLD(btraf=1, state='T') ._br_TRAF(brip=None, bciap=2, zfinger=1) ._br_cIAP(btraf=2) <=> CYLD(btraf=1, state='T') ._br_RIP1(bDD=2, btraf=4, bRHIM=3, bMLKL=None, state='unmod') ._br_RIP3(bRHIM=3, state='unmod') ._br_TNFR1(blig=6, bDD=5) ._br_TNFa(brec=6) ._br_TRADD(bDD1=5, bDD2=2) ._br_TRAF(brip=4, bciap=7, zfinger=1) ._br_cIAP(btraf=7)  (default)

223. r1064
   RIP1(bDD=1, btraf=3, bRHIM=2, bMLKL=None, state='unmod') ._br_RIP3(bRHIM=2, state='unmod') ._br_TNFR1(blig=5, bDD=4) ._br_TNFa(brec=5) ._br_TRADD(bDD1=4, bDD2=1) ._br_TRAF(brip=3, bciap=6, zfinger=None) ._br_cIAP(btraf=6) + CYLD(btraf=None, state='T') <=> CYLD(btraf=1, state='T') ._br_RIP1(bDD=2, btraf=4, bRHIM=3, bMLKL=None, state='unmod') ._br_RIP3(bRHIM=3, state='unmod') ._br_TNFR1(blig=6, bDD=5) ._br_TNFa(brec=6) ._br_TRADD(bDD1=5, bDD2=2) ._br_TRAF(brip=4, bciap=7, zfinger=1) ._br_cIAP(btraf=7)  (default)

224. r1139
   TNFa(brec=None) + CYLD(btraf=1, state='T') ._br_RIP1(bDD=2, btraf=4, bRHIM=3, bMLKL=None, state='unmod') ._br_RIP3(bRHIM=3, state='unmod') ._br_TNFR1(blig=None, bDD=5) ._br_TRADD(bDD1=5, bDD2=2) ._br_TRAF(brip=4, bciap=6, zfinger=1) ._br_cIAP(btraf=6) <=> CYLD(btraf=1, state='T') ._br_RIP1(bDD=2, btraf=4, bRHIM=3, bMLKL=None, state='unmod') ._br_RIP3(bRHIM=3, state='unmod') ._br_TNFR1(blig=6, bDD=5) ._br_TNFa(brec=6) ._br_TRADD(bDD1=5, bDD2=2) ._br_TRAF(brip=4, bciap=7, zfinger=1) ._br_cIAP(btraf=7)  (default)

225. r1174
   cIAP(btraf=None) + CYLD(btraf=1, state='T') ._br_RIP1(bDD=2, btraf=4, bRHIM=3, bMLKL=None, state='unmod') ._br_RIP3(bRHIM=3, state='unmod') ._br_TNFR1(blig=6, bDD=5) ._br_TNFa(brec=6) ._br_TRADD(bDD1=5, bDD2=2) ._br_TRAF(brip=4, bciap=None, zfinger=1) <=> CYLD(btraf=1, state='T') ._br_RIP1(bDD=2, btraf=4, bRHIM=3, bMLKL=None, state='unmod') ._br_RIP3(bRHIM=3, state='unmod') ._br_TNFR1(blig=6, bDD=5) ._br_TNFa(brec=6) ._br_TRADD(bDD1=5, bDD2=2) ._br_TRAF(brip=4, bciap=7, zfinger=1) ._br_cIAP(btraf=7)  (default)

226. r1205
   CYLD(btraf=1, state='T') ._br_RIP1(bDD=2, btraf=4, bRHIM=3, bMLKL=None, state='unmod') ._br_RIP3(bRHIM=3, state='unmod') ._br_TNFR1(blig=6, bDD=5) ._br_TNFa(brec=6) ._br_TRADD(bDD1=5, bDD2=2) ._br_TRAF(brip=4, bciap=7, zfinger=1) ._br_cIAP(btraf=7) => CYLD(btraf=1, state='T') ._br_RIP1(bDD=2, btraf=4, bRHIM=3, bMLKL=None, state='ub') ._br_RIP3(bRHIM=3, state='unmod') ._br_TNFR1(blig=6, bDD=5) ._br_TNFa(brec=6) ._br_TRADD(bDD1=5, bDD2=2) ._br_TRAF(brip=4, bciap=7, zfinger=1) ._br_cIAP(btraf=7)  (default)

227. r1077
   RIP1(bDD=1, btraf=3, bRHIM=2, bMLKL=None, state='ub') ._br_RIP3(bRHIM=2, state='unmod') ._br_TNFR1(blig=5, bDD=4) ._br_TNFa(brec=5) ._br_TRADD(bDD1=4, bDD2=1) ._br_TRAF(brip=3, bciap=6, zfinger=None) ._br_cIAP(btraf=6) + CYLD(btraf=None, state='T') <=> CYLD(btraf=1, state='T') ._br_RIP1(bDD=2, btraf=4, bRHIM=3, bMLKL=None, state='ub') ._br_RIP3(bRHIM=3, state='unmod') ._br_TNFR1(blig=6, bDD=5) ._br_TNFa(brec=6) ._br_TRADD(bDD1=5, bDD2=2) ._br_TRAF(brip=4, bciap=7, zfinger=1) ._br_cIAP(btraf=7)  (default)

228. r1145
   TNFa(brec=None) + CYLD(btraf=1, state='T') ._br_RIP1(bDD=2, btraf=4, bRHIM=3, bMLKL=None, state='ub') ._br_RIP3(bRHIM=3, state='unmod') ._br_TNFR1(blig=None, bDD=5) ._br_TRADD(bDD1=5, bDD2=2) ._br_TRAF(brip=4, bciap=6, zfinger=1) ._br_cIAP(btraf=6) <=> CYLD(btraf=1, state='T') ._br_RIP1(bDD=2, btraf=4, bRHIM=3, bMLKL=None, state='ub') ._br_RIP3(bRHIM=3, state='unmod') ._br_TNFR1(blig=6, bDD=5) ._br_TNFa(brec=6) ._br_TRADD(bDD1=5, bDD2=2) ._br_TRAF(brip=4, bciap=7, zfinger=1) ._br_cIAP(btraf=7)  (default)

229. r1185
   cIAP(btraf=None) + CYLD(btraf=1, state='T') ._br_RIP1(bDD=2, btraf=4, bRHIM=3, bMLKL=None, state='ub') ._br_RIP3(bRHIM=3, state='unmod') ._br_TNFR1(blig=6, bDD=5) ._br_TNFa(brec=6) ._br_TRADD(bDD1=5, bDD2=2) ._br_TRAF(brip=4, bciap=None, zfinger=1) <=> CYLD(btraf=1, state='T') ._br_RIP1(bDD=2, btraf=4, bRHIM=3, bMLKL=None, state='ub') ._br_RIP3(bRHIM=3, state='unmod') ._br_TNFR1(blig=6, bDD=5) ._br_TNFa(brec=6) ._br_TRADD(bDD1=5, bDD2=2) ._br_TRAF(brip=4, bciap=7, zfinger=1) ._br_cIAP(btraf=7)  (default)

230. r1210
   CYLD(btraf=1, state='T') ._br_RIP1(bDD=2, btraf=4, bRHIM=3, bMLKL=None, state='ub') ._br_RIP3(bRHIM=3, state='unmod') ._br_TNFR1(blig=6, bDD=5) ._br_TNFa(brec=6) ._br_TRADD(bDD1=5, bDD2=2) ._br_TRAF(brip=4, bciap=7, zfinger=1) ._br_cIAP(btraf=7) => CYLD(btraf=1, state='T') ._br_RIP1(bDD=2, btraf=4, bRHIM=3, bMLKL=None, state='unmod') ._br_RIP3(bRHIM=3, state='unmod') ._br_TNFR1(blig=6, bDD=5) ._br_TNFa(brec=6) ._br_TRADD(bDD1=5, bDD2=2) ._br_TRAF(brip=4, bciap=7, zfinger=1) ._br_cIAP(btraf=7)  (default)

231. r1226
   TNFR1(blig=1, bDD=None) ._br_TNFa(brec=1) + CYLD(btraf=1, state='T') ._br_RIP1(bDD=2, btraf=4, bRHIM=3, bMLKL=None, state='unmod') ._br_RIP3(bRHIM=3, state='unmod') ._br_TRADD(bDD1=None, bDD2=2) ._br_TRAF(brip=4, bciap=5, zfinger=1) ._br_cIAP(btraf=5) <=> CYLD(btraf=1, state='T') ._br_RIP1(bDD=2, btraf=4, bRHIM=3, bMLKL=None, state='unmod') ._br_RIP3(bRHIM=3, state='unmod') ._br_TNFR1(blig=6, bDD=5) ._br_TNFa(brec=6) ._br_TRADD(bDD1=5, bDD2=2) ._br_TRAF(brip=4, bciap=7, zfinger=1) ._br_cIAP(btraf=7)  (default)

232. r1277
   FADD(bDD=None, bDED1=None, bDED2=None) + CYLD(btraf=1, state='T') ._br_RIP1(bDD=2, btraf=4, bRHIM=3, bMLKL=None, state='unmod') ._br_RIP3(bRHIM=3, state='unmod') ._br_TNFR1(blig=6, bDD=5) ._br_TNFa(brec=6) ._br_TRADD(bDD1=5, bDD2=2) ._br_TRAF(brip=4, bciap=7, zfinger=1) ._br_cIAP(btraf=7) => TNFR1(blig=2, bDD=1) ._br_TNFa(brec=2) ._br_TRADD(bDD1=1, bDD2=None) + FADD(bDD=1, bDED1=None, bDED2=None) ._br_RIP1(bDD=1, btraf=None, bRHIM=2, bMLKL=None, state='unmod') ._br_RIP3(bRHIM=2, state='unmod') + CYLD(btraf=1, state='T') ._br_TRAF(brip=None, bciap=2, zfinger=1) ._br_cIAP(btraf=2)  (default)

233. r1165
   RIP1(bDD=1, btraf=None, bRHIM=2, bMLKL=None, state='unmod') ._br_RIP3(bRHIM=2, state='po4') ._br_TNFR1(blig=4, bDD=3) ._br_TNFa(brec=4) ._br_TRADD(bDD1=3, bDD2=1) + CYLD(btraf=1, state='T') ._br_TRAF(brip=None, bciap=2, zfinger=1) ._br_cIAP(btraf=2) <=> CYLD(btraf=1, state='T') ._br_RIP1(bDD=2, btraf=4, bRHIM=3, bMLKL=None, state='unmod') ._br_RIP3(bRHIM=3, state='po4') ._br_TNFR1(blig=6, bDD=5) ._br_TNFa(brec=6) ._br_TRADD(bDD1=5, bDD2=2) ._br_TRAF(brip=4, bciap=7, zfinger=1) ._br_cIAP(btraf=7)  (default)

234. r1074
   RIP1(bDD=1, btraf=3, bRHIM=2, bMLKL=None, state='unmod') ._br_RIP3(bRHIM=2, state='po4') ._br_TNFR1(blig=5, bDD=4) ._br_TNFa(brec=5) ._br_TRADD(bDD1=4, bDD2=1) ._br_TRAF(brip=3, bciap=6, zfinger=None) ._br_cIAP(btraf=6) + CYLD(btraf=None, state='T') <=> CYLD(btraf=1, state='T') ._br_RIP1(bDD=2, btraf=4, bRHIM=3, bMLKL=None, state='unmod') ._br_RIP3(bRHIM=3, state='po4') ._br_TNFR1(blig=6, bDD=5) ._br_TNFa(brec=6) ._br_TRADD(bDD1=5, bDD2=2) ._br_TRAF(brip=4, bciap=7, zfinger=1) ._br_cIAP(btraf=7)  (default)

235. r1142
   TNFa(brec=None) + CYLD(btraf=1, state='T') ._br_RIP1(bDD=2, btraf=4, bRHIM=3, bMLKL=None, state='unmod') ._br_RIP3(bRHIM=3, state='po4') ._br_TNFR1(blig=None, bDD=5) ._br_TRADD(bDD1=5, bDD2=2) ._br_TRAF(brip=4, bciap=6, zfinger=1) ._br_cIAP(btraf=6) <=> CYLD(btraf=1, state='T') ._br_RIP1(bDD=2, btraf=4, bRHIM=3, bMLKL=None, state='unmod') ._br_RIP3(bRHIM=3, state='po4') ._br_TNFR1(blig=6, bDD=5) ._br_TNFa(brec=6) ._br_TRADD(bDD1=5, bDD2=2) ._br_TRAF(brip=4, bciap=7, zfinger=1) ._br_cIAP(btraf=7)  (default)

236. r1178
   cIAP(btraf=None) + CYLD(btraf=1, state='T') ._br_RIP1(bDD=2, btraf=4, bRHIM=3, bMLKL=None, state='unmod') ._br_RIP3(bRHIM=3, state='po4') ._br_TNFR1(blig=6, bDD=5) ._br_TNFa(brec=6) ._br_TRADD(bDD1=5, bDD2=2) ._br_TRAF(brip=4, bciap=None, zfinger=1) <=> CYLD(btraf=1, state='T') ._br_RIP1(bDD=2, btraf=4, bRHIM=3, bMLKL=None, state='unmod') ._br_RIP3(bRHIM=3, state='po4') ._br_TNFR1(blig=6, bDD=5) ._br_TNFa(brec=6) ._br_TRADD(bDD1=5, bDD2=2) ._br_TRAF(brip=4, bciap=7, zfinger=1) ._br_cIAP(btraf=7)  (default)

237. r1206
   CYLD(btraf=1, state='T') ._br_RIP1(bDD=2, btraf=4, bRHIM=3, bMLKL=None, state='unmod') ._br_RIP3(bRHIM=3, state='po4') ._br_TNFR1(blig=6, bDD=5) ._br_TNFa(brec=6) ._br_TRADD(bDD1=5, bDD2=2) ._br_TRAF(brip=4, bciap=7, zfinger=1) ._br_cIAP(btraf=7) => CYLD(btraf=1, state='T') ._br_RIP1(bDD=2, btraf=4, bRHIM=3, bMLKL=None, state='ub') ._br_RIP3(bRHIM=3, state='po4') ._br_TNFR1(blig=6, bDD=5) ._br_TNFa(brec=6) ._br_TRADD(bDD1=5, bDD2=2) ._br_TRAF(brip=4, bciap=7, zfinger=1) ._br_cIAP(btraf=7)  (default)

238. r1089
   RIP1(bDD=1, btraf=3, bRHIM=2, bMLKL=None, state='ub') ._br_RIP3(bRHIM=2, state='po4') ._br_TNFR1(blig=5, bDD=4) ._br_TNFa(brec=5) ._br_TRADD(bDD1=4, bDD2=1) ._br_TRAF(brip=3, bciap=6, zfinger=None) ._br_cIAP(btraf=6) + CYLD(btraf=None, state='T') <=> CYLD(btraf=1, state='T') ._br_RIP1(bDD=2, btraf=4, bRHIM=3, bMLKL=None, state='ub') ._br_RIP3(bRHIM=3, state='po4') ._br_TNFR1(blig=6, bDD=5) ._br_TNFa(brec=6) ._br_TRADD(bDD1=5, bDD2=2) ._br_TRAF(brip=4, bciap=7, zfinger=1) ._br_cIAP(btraf=7)  (default)

239. r1148
   TNFa(brec=None) + CYLD(btraf=1, state='T') ._br_RIP1(bDD=2, btraf=4, bRHIM=3, bMLKL=None, state='ub') ._br_RIP3(bRHIM=3, state='po4') ._br_TNFR1(blig=None, bDD=5) ._br_TRADD(bDD1=5, bDD2=2) ._br_TRAF(brip=4, bciap=6, zfinger=1) ._br_cIAP(btraf=6) <=> CYLD(btraf=1, state='T') ._br_RIP1(bDD=2, btraf=4, bRHIM=3, bMLKL=None, state='ub') ._br_RIP3(bRHIM=3, state='po4') ._br_TNFR1(blig=6, bDD=5) ._br_TNFa(brec=6) ._br_TRADD(bDD1=5, bDD2=2) ._br_TRAF(brip=4, bciap=7, zfinger=1) ._br_cIAP(btraf=7)  (default)

240. r1191
   cIAP(btraf=None) + CYLD(btraf=1, state='T') ._br_RIP1(bDD=2, btraf=4, bRHIM=3, bMLKL=None, state='ub') ._br_RIP3(bRHIM=3, state='po4') ._br_TNFR1(blig=6, bDD=5) ._br_TNFa(brec=6) ._br_TRADD(bDD1=5, bDD2=2) ._br_TRAF(brip=4, bciap=None, zfinger=1) <=> CYLD(btraf=1, state='T') ._br_RIP1(bDD=2, btraf=4, bRHIM=3, bMLKL=None, state='ub') ._br_RIP3(bRHIM=3, state='po4') ._br_TNFR1(blig=6, bDD=5) ._br_TNFa(brec=6) ._br_TRADD(bDD1=5, bDD2=2) ._br_TRAF(brip=4, bciap=7, zfinger=1) ._br_cIAP(btraf=7)  (default)

241. r1213
   CYLD(btraf=1, state='T') ._br_RIP1(bDD=2, btraf=4, bRHIM=3, bMLKL=None, state='ub') ._br_RIP3(bRHIM=3, state='po4') ._br_TNFR1(blig=6, bDD=5) ._br_TNFa(brec=6) ._br_TRADD(bDD1=5, bDD2=2) ._br_TRAF(brip=4, bciap=7, zfinger=1) ._br_cIAP(btraf=7) => CYLD(btraf=1, state='T') ._br_RIP1(bDD=2, btraf=4, bRHIM=3, bMLKL=None, state='unmod') ._br_RIP3(bRHIM=3, state='po4') ._br_TNFR1(blig=6, bDD=5) ._br_TNFa(brec=6) ._br_TRADD(bDD1=5, bDD2=2) ._br_TRAF(brip=4, bciap=7, zfinger=1) ._br_cIAP(btraf=7)  (default)

242. r1228
   TNFR1(blig=1, bDD=None) ._br_TNFa(brec=1) + CYLD(btraf=1, state='T') ._br_RIP1(bDD=2, btraf=4, bRHIM=3, bMLKL=None, state='unmod') ._br_RIP3(bRHIM=3, state='po4') ._br_TRADD(bDD1=None, bDD2=2) ._br_TRAF(brip=4, bciap=5, zfinger=1) ._br_cIAP(btraf=5) <=> CYLD(btraf=1, state='T') ._br_RIP1(bDD=2, btraf=4, bRHIM=3, bMLKL=None, state='unmod') ._br_RIP3(bRHIM=3, state='po4') ._br_TNFR1(blig=6, bDD=5) ._br_TNFa(brec=6) ._br_TRADD(bDD1=5, bDD2=2) ._br_TRAF(brip=4, bciap=7, zfinger=1) ._br_cIAP(btraf=7)  (default)

243. r1309
   FADD(bDD=None, bDED1=None, bDED2=None) + CYLD(btraf=1, state='T') ._br_RIP1(bDD=2, btraf=4, bRHIM=3, bMLKL=None, state='unmod') ._br_RIP3(bRHIM=3, state='po4') ._br_TNFR1(blig=6, bDD=5) ._br_TNFa(brec=6) ._br_TRADD(bDD1=5, bDD2=2) ._br_TRAF(brip=4, bciap=7, zfinger=1) ._br_cIAP(btraf=7) => TNFR1(blig=2, bDD=1) ._br_TNFa(brec=2) ._br_TRADD(bDD1=1, bDD2=None) + FADD(bDD=1, bDED1=None, bDED2=None) ._br_RIP1(bDD=1, btraf=None, bRHIM=2, bMLKL=None, state='unmod') ._br_RIP3(bRHIM=2, state='po4') + CYLD(btraf=1, state='T') ._br_TRAF(brip=None, bciap=2, zfinger=1) ._br_cIAP(btraf=2)  (default)

244. r301
   flip_L(bDED=None) + FADD(bDD=1, bDED1=None, bDED2=None) ._br_RIP1(bDD=1, btraf=None, bRHIM=2, bMLKL=None, state='unmod') ._br_RIP3(bRHIM=2, state='po4') <=> FADD(bDD=1, bDED1=2, bDED2=None) ._br_RIP1(bDD=1, btraf=None, bRHIM=3, bMLKL=None, state='unmod') ._br_RIP3(bRHIM=3, state='po4') ._br_flip_L(bDED=2)  (default)

245. r673
   flip_L(bDED=None) + FADD(bDD=1, bDED1=2, bDED2=None) ._br_RIP1(bDD=1, btraf=None, bRHIM=3, bMLKL=None, state='unmod') ._br_RIP3(bRHIM=3, state='po4') ._br_flip_L(bDED=2) <=> FADD(bDD=1, bDED1=2, bDED2=3) ._br_RIP1(bDD=1, btraf=None, bRHIM=4, bMLKL=None, state='unmod') ._br_RIP3(bRHIM=4, state='po4') ._br_flip_L(bDED=3) ._br_flip_L(bDED=2)  (default)

246. r664
   flip_L(bDED=None) + FADD(bDD=1, bDED1=None, bDED2=2) ._br_RIP1(bDD=1, btraf=None, bRHIM=3, bMLKL=None, state='unmod') ._br_RIP3(bRHIM=3, state='po4') ._br_flip_L(bDED=2) <=> FADD(bDD=1, bDED1=2, bDED2=3) ._br_RIP1(bDD=1, btraf=None, bRHIM=4, bMLKL=None, state='unmod') ._br_RIP3(bRHIM=4, state='po4') ._br_flip_L(bDED=3) ._br_flip_L(bDED=2)  (default)

247. r921
   FADD(bDD=1, bDED1=2, bDED2=3) ._br_RIP1(bDD=1, btraf=None, bRHIM=4, bMLKL=None, state='unmod') ._br_RIP3(bRHIM=4, state='po4') ._br_flip_L(bDED=3) ._br_flip_L(bDED=2) => FADD(bDD=1, bDED1=2, bDED2=3) ._br_RIP1(bDD=1, btraf=None, bRHIM=4, bMLKL=None, state='po4') ._br_RIP3(bRHIM=4, state='po4') ._br_flip_L(bDED=3) ._br_flip_L(bDED=2)  (default)